A KEGG organism pathway
Organism: Erythrobacter sp. 3-20A1M (Prokaryotes > Bacteria > Alphaproteobacteria > Erythrobacter)
Derived from the reference map by orthology, which does not show that the pathway is active here.
Only part of this genome's gene assignments is listed here.

Reaction sequence 1:
(1) Propanoyl-CoA => (S)-Methylmalonyl-CoA. ATP + Propanoyl-CoA + HCO3- <=> ADP + Orthophosphate + (S)-Methylmalonyl-CoA (R01859, EC 6.4.1.3). Catalysed by propionyl-CoA carboxylase alpha subunit: F7D01_13355; propionyl-CoA carboxylase beta subunit: F7D01_13315.
(2) (S)-Methylmalonyl-CoA => (R)-Methylmalonyl-CoA. (R)-Methylmalonyl-CoA <=> (S)-Methylmalonyl-CoA (R02765, EC 5.1.99.1). Catalysed by methylmalonyl-CoA/ethylmalonyl-CoA epimerase: mce (F7D01_13325).
(3) (R)-Methylmalonyl-CoA <=> Succinyl-CoA (R00833, EC 5.4.99.2). Catalysed by methylmalonyl-CoA mutase: scpA (F7D01_13335).

Reaction sequence 2 (genes listed for only part of it):
(1) Acetyl-CoA + Oxaloacetate <=> Citrate. Citrate + CoA <=> Acetyl-CoA + H2O + Oxaloacetate (R00351, EC 2.3.3.1). Catalysed by citrate synthase: F7D01_14330.
(2) Citrate <=> cis-Aconitate. Reaction R01325.
(3) cis-Aconitate <=> Isocitrate. Reaction R01900.
(4) Isocitrate => Glyoxylate. Isocitrate <=> Succinate + Glyoxylate (R00479, EC 4.1.3.1). Catalysed by isocitrate/methylisocitrate lyase: F7D01_14020.
(5) Acetyl-CoA + Glyoxylate <=> (S)-Malate. (S)-Malate + CoA <=> Acetyl-CoA + H2O + Glyoxylate (R00472, EC 2.3.3.9). Catalysed by malate synthase: F7D01_13135.
(6) (S)-Malate <=> Oxaloacetate. (S)-Malate + NAD+ <=> Oxaloacetate + NADH + H+ (R00342, EC 1.1.1.37). Catalysed by malate dehydrogenase: mdh (F7D01_01285).

Further reactions:
* Acetyl-CoA => Acetoacetyl-CoA. 2 Acetyl-CoA <=> CoA + Acetoacetyl-CoA (R00238, EC 2.3.1.9). Catalysed by acetyl-CoA C-acetyltransferase: F7D01_02465, F7D01_14195.
* Acetoacetyl-CoA => (R)-3-Hydroxybutanoyl-CoA. (R)-3-Hydroxybutanoyl-CoA + NADP+ <=> Acetoacetyl-CoA + NADPH + H+ (R01977, EC 1.1.1.36). Catalysed by acetoacetyl-CoA reductase: phbB (F7D01_05895).
* (2S)-Ethylmalonyl-CoA <=> (2R)-Ethylmalonyl-CoA (R09979, EC 5.1.99.1). Catalysed by methylmalonyl-CoA/ethylmalonyl-CoA epimerase: mce.
* 2-Phosphoglycolate => Glycolate. 2-Phosphoglycolate + H2O <=> Glycolate + Orthophosphate (R01334, EC 3.1.3.18). Catalysed by phosphoglycolate phosphatase: F7D01_02125, F7D01_03370.
* Hydrogen peroxide => Oxygen. 2 Hydrogen peroxide <=> Oxygen + 2 H2O (R00009, EC 1.11.1.6). Catalysed by catalase: F7D01_09420.
* Glycine => L-Serine. 5,10-Methylenetetrahydrofolate + Glycine + H2O <=> Tetrahydrofolate + L-Serine (R00945, EC 2.1.2.1). Catalysed by glycine hydroxymethyltransferase: F7D01_00175.
* Hydroxypyruvate => D-Glycerate. D-Glycerate + NAD+ <=> Hydroxypyruvate + NADH + H+ (R01388, EC 1.1.1.26). Catalysed by glyoxylate reductase: F7D01_14180.
* Glycine => Ammonia. Glycine + Tetrahydrofolate + NAD+ <=> 5,10-Methylenetetrahydrofolate + Ammonia + CO2 + NADH + H+ (R01221, EC 1.4.1.27). Catalysed by glycine cleavage system P protein (glycine dehydrogenase) subunit 1: F7D01_09575; glycine cleavage system P protein (glycine dehydrogenase) subunit 2: F7D01_09580; dihydrolipoyl dehydrogenase: lpdA (F7D01_01310), lpdA (F7D01_14680); glycine cleavage system T protein (aminomethyltransferase): gcvT (F7D01_09565); glycine cleavage system H protein: gcvH (F7D01_09570).
* Glycolate <=> Glyoxylate. Glycolate + NAD+ <=> Glyoxylate + NADH + H+ (R00717, EC 1.1.1.26). Catalysed by glyoxylate reductase: F7D01_14180.
* L-Glutamate => L-Glutamine. ATP + L-Glutamate + Ammonia <=> ADP + Orthophosphate + L-Glutamine (R00253, EC 6.3.1.2). Catalysed by glutamine synthetase: glnA (F7D01_03080).
* Acetate => Acetyl-CoA. ATP + Acetate + CoA <=> AMP + Diphosphate + Acetyl-CoA (R00235, EC 6.2.1.1). Catalysed by acetyl-CoA synthetase: acs (F7D01_07045).
* 4-Hydroxy-2-oxoglutarate <=> Pyruvate + Glyoxylate (R00470, EC 4.1.3.42). Catalysed by 2-dehydro-3-deoxyphosphogluconate aldolase / (4S)-4-hydroxy-2-oxoglutarate aldolase: eda (F7D01_04505).
* N-Formylderivatives => Formate. 10-Formyltetrahydrofolate + H2O <=> Formate + Tetrahydrofolate (R00944, EC 3.5.1.10). Catalysed by formyltetrahydrofolate deformylase: purU (F7D01_09225).

The pathway described above: Glyoxylate and dicarboxylate metabolism - Erythrobacter sp. 3-20A1M
KEGG pathway eryz00630
Class: Metabolism > Carbohydrate metabolism

Modules complete in this genome:
* Propanoyl-CoA metabolism, propanoyl-CoA => succinyl-CoA (M00741)
* Glycine cleavage system (M00621)
